Fatty acid biosynthesis in Acetivibrio thermocellus ATCC 27405
Subsystem of Clostridium_thermocellum_ATCC_27405_SEED_model (yw595/SEED), a genome-scale metabolic model of Acetivibrio thermocellus ATCC 27405. It holds 33 reactions and 14 genes.
The model file names no subsystems; reactions are grouped by the subsystem or pathway that their identifiers have in BiGG, VMH, KEGG or MetaCyc, so a group may be only a fragment of its pathway.

1. Tetradecanoyl-[acyl-carrier protein]:malonyl-CoA, EC 1.3.1.9
   NAD + Myristoyl-ACP ⇌ NADH + H+ + (2E)-Tetradecenoyl-[acp]  (cytosol)
   Genes: peg.1741

2. (3R)-3-Hydroxypalmitoyl-[acyl-carrier-protein] hydro-lyase, EC 2.3.1.85
   HMA ⇌ H2O + (2E)-Tetradecenoyl-[acp]  (cytosol)
   Genes: peg.2688

3. (3R)-3-Hydroxydecanoyl-[acyl-carrier-protein]:NADP+ oxidoreductase, EC 1.1.1.100
   NADP + (R)-3-Hydroxydecanoyl-[acyl-carrier protein] ⇌ NADPH + H+ + 3-oxodecanoyl-acp  (cytosol)
   Genes: (peg.415) or (peg.1485)

4. Octanoyl-[acyl-carrier protein]:malonyl-[acyl-carrier-protein], EC 2.3.1.41
   H+ + Octanoyl-ACP + Malonyl-acyl-carrierprotein- ⇌ CO2 + 3-oxodecanoyl-acp + ACP  (cytosol)
   Genes: (peg.413 and peg.780 and peg.782) or (peg.413 and peg.417)

5. Acyl-[acyl-carrier-protein]:malonyl-[acyl-carrier-protein], EC 2.3.1.41
   H+ + Malonyl-acyl-carrierprotein- + Acetyl-ACP ⇌ CO2 + Acetoacetyl-ACP + ACP  (cytosol)
   Genes: (peg.413 and peg.780 and peg.782) or (peg.413 and peg.417)

6. (3R)-3-Hydroxybutanoyl-[acyl-carrier protein]:NADP+ oxidoreductase, EC 1.1.1.100
   NADP + (R)-3-Hydroxybutanoyl-[acyl-carrier protein] ⇌ NADPH + H+ + Acetoacetyl-ACP  (cytosol)
   Genes: (peg.415) or (peg.1485)

7. Decanoyl-[acyl-carrier protein]:malonyl-[acyl-carrier-protein], EC 2.3.1.41
   H+ + Decanoyl-ACP + Malonyl-acyl-carrierprotein- ⇌ CO2 + 3-oxododecanoyl-acp + ACP  (cytosol)
   Genes: (peg.413 and peg.780 and peg.782) or (peg.413 and peg.417)

8. (3R)-3-Hydroxydodecanoyl-[acyl-carrier-protein]:NADP+ oxidoreductase, EC 1.1.1.100
   NADP + D-3-Hydroxydodecanoyl-[acp] ⇌ NADPH + H+ + 3-oxododecanoyl-acp  (cytosol)
   Genes: (peg.415) or (peg.1485)

9. butyryl-[acyl-carrier protein]:malonyl-[acyl-carrier-protein], EC 2.3.1.41
   H+ + Butyryl-ACP + Malonyl-acyl-carrierprotein- ⇌ CO2 + 3-Oxohexanoyl-[acp] + ACP  (cytosol)
   Genes: (peg.413 and peg.780 and peg.782) or (peg.413 and peg.417)

10. (3R)-3-Hydroxyhexanoyl-[acyl-carrier-protein]:NADP+ oxidoreductase, EC 1.1.1.100
   NADP + D-3-Hydroxyhexanoyl-[acp] ⇌ NADPH + H+ + 3-Oxohexanoyl-[acp]  (cytosol)
   Genes: (peg.415) or (peg.1485)

11. Tetradecanoyl-[acyl-carrier protein]:malonyl-[acyl-carrier-protein], EC 2.3.1.41
   H+ + Myristoyl-ACP + Malonyl-acyl-carrierprotein- ⇌ CO2 + 3-oxohexadecanoyl-acp + ACP  (cytosol)
   Genes: (peg.413 and peg.780 and peg.782) or (peg.413 and peg.417)

12. (3R)-3-Hydroxypalmitoyl-[acyl-carrier-protein]:NADP+ oxidoreductase, EC 1.1.1.100
   NADP + R-3-hydroxypalmitoyl-acyl-carrierprotein- ⇌ NADPH + H+ + 3-oxohexadecanoyl-acp  (cytosol)
   Genes: (peg.415) or (peg.1485)

13. hexanoyl-[acyl-carrier protein]:malonyl-[acyl-carrier-protein], EC 2.3.1.41
   H+ + Hexanoyl-ACP + Malonyl-acyl-carrierprotein- ⇌ CO2 + 3-oxooctanoyl-acp + ACP  (cytosol)
   Genes: (peg.413 and peg.780 and peg.782) or (peg.413 and peg.417)

14. (3R)-3-Hydroxyoctanoyl-[acyl-carrier-protein]:NADP+ oxidoreductase, EC 1.1.1.100
   NADP + (R)-3-Hydroxyoctanoyl-[acyl-carrier protein] ⇌ NADPH + H+ + 3-oxooctanoyl-acp  (cytosol)
   Genes: (peg.415) or (peg.1485)

15. acetyl-CoA:[acyl-carrier-protein] S-acetyltransferase, EC 2.3.1.180
   Acetyl-CoA + ACP ⇌ CoA + Acetyl-ACP  (cytosol)
   Genes: (peg.413 and peg.780 and peg.782) or (peg.413 and peg.417)

16. dodecanoyl-[acyl-carrier-protein]:malonyl-[acyl-carrier-protein], EC 2.3.1.41
   H+ + Dodecanoyl-ACP + Malonyl-acyl-carrierprotein- ⇌ CO2 + 3-oxotetradecanoyl-acp + ACP  (cytosol)
   Genes: (peg.413 and peg.780 and peg.782) or (peg.413 and peg.417)

17. (3R)-3-Hydroxytetradecanoyl-[acyl-carrier-protein]:NADP+, EC 1.1.1.100
   NADP + HMA ⇌ NADPH + H+ + 3-oxotetradecanoyl-acp  (cytosol)
   Genes: (peg.415) or (peg.1485)

18. hexadecanoyl-ACP:[acyl-carrier-protein] transferase, EC 2.3.1.2
   CoA + hexadecanoyl-acp ⇌ Palmitoyl-CoA + ACP  (cytosol)
   Genes: peg.416

19. Palmitate:CoA ligase (AMP-forming), EC 6.2.1.3
   ATP + CoA + H+ + Palmitate ⇌ PPi + AMP + Palmitoyl-CoA  (cytosol)
   Genes: (peg.779) or (peg.1436) or (peg.1713) or (peg.515)

20. malonyl-ACP:[acyl-carrier-protein] transferase, EC 2.3.1.39
   Malonyl-CoA + ACP ⇌ CoA + Malonyl-acyl-carrierprotein-  (cytosol)
   Genes: peg.416

21. (3R)-3-Hydroxybutanoyl-[acyl-carrier-protein] hydro-lyase, EC 2.3.1.85
   (R)-3-Hydroxydecanoyl-[acyl-carrier protein] ⇌ H2O + (2E)-Decenoyl-[acp]  (cytosol)
   Genes: peg.2688

22. Decanoyl-[acyl-carrier protein]:malonyl-CoA, EC 1.3.1.9
   NAD + Decanoyl-ACP ⇌ NADH + H+ + (2E)-Decenoyl-[acp]  (cytosol)
   Genes: peg.1741

23. (3R)-3-Hydroxybutanoyl-[acyl-carrier-protein] hydro-lyase, EC 2.3.1.85
   D-3-Hydroxyhexanoyl-[acp] ⇌ H2O + (2E)-Hexenoyl-[acp]  (cytosol)
   Genes: peg.2688

24. Hexanoyl-[acyl-carrier protein]:malonyl-CoA, EC 1.3.1.9
   NAD + Hexanoyl-ACP ⇌ NADH + H+ + (2E)-Hexenoyl-[acp]  (cytosol)
   Genes: peg.1741

25. Hexadecanoyl-[acyl-carrier protein]:malonyl-CoA, EC 1.3.1.9
   NAD + hexadecanoyl-acp ⇌ NADH + H+ + (2E)-Hexadecenoyl-[acp]  (cytosol)
   Genes: peg.1741

26. (3R)-3-Hydroxypalmitoyl-[acyl-carrier-protein] hydro-lyase, EC 2.3.1.85
   R-3-hydroxypalmitoyl-acyl-carrierprotein- ⇌ H2O + (2E)-Hexadecenoyl-[acp]  (cytosol)
   Genes: peg.2688

27. (3R)-3-Hydroxybutanoyl-[acyl-carrier-protein] hydro-lyase, EC 4.2.1.58
   (R)-3-Hydroxybutanoyl-[acyl-carrier protein] ⇌ H2O + But-2-enoyl-[acyl-carrier protein]  (cytosol)
   Genes: peg.2688

28. Butyryl-[acyl-carrier protein]:malonyl-CoA, EC 1.3.1.9
   NAD + Butyryl-ACP ⇌ NADH + H+ + But-2-enoyl-[acyl-carrier protein]  (cytosol)
   Genes: peg.1741

29. Acetyl-CoA:carbon-dioxide ligase (ADP-forming), EC 6.4.1.2
   ATP + Acetyl-CoA + H2CO3 ⇌ ADP + Phosphate + H+ + Malonyl-CoA  (cytosol)
   Genes: peg.1947

30. (3R)-3-Hydroxybutanoyl-[acyl-carrier-protein] hydro-lyase, EC 2.3.1.85
   (R)-3-Hydroxyoctanoyl-[acyl-carrier protein] ⇌ H2O + (2E)-Octenoyl-[acp]  (cytosol)
   Genes: peg.2688

31. Octanoyl-[acyl-carrier protein]:malonyl-CoA, EC 1.3.1.9
   NAD + Octanoyl-ACP ⇌ NADH + H+ + (2E)-Octenoyl-[acp]  (cytosol)
   Genes: peg.1741

32. Dodecanoyl-[acyl-carrier protein]:malonyl-CoA, EC 1.3.1.9
   NAD + Dodecanoyl-ACP ⇌ NADH + H+ + (2E)-Dodecenoyl-[acp]  (cytosol)
   Genes: peg.1741

33. (3R)-3-Hydroxybutanoyl-[acyl-carrier-protein] hydro-lyase, EC 2.3.1.85
   D-3-Hydroxydodecanoyl-[acp] ⇌ H2O + (2E)-Dodecenoyl-[acp]  (cytosol)
   Genes: peg.2688

Genes: peg.1741, peg.413, peg.780, peg.782, peg.417, peg.415, peg.1485, peg.779, peg.1436, peg.1713, peg.515, peg.2688, peg.1947, peg.416